One subsystem of AGORA2 Escherichia coli EC1869, a genome-scale metabolic model of Escherichia coli EC1869, version 2.01: 37 reactions and 41 genes.

- 2-Aryl-2-methylmalonate + proton <=> 2-Arylpropionate + Carbon dioxide in the cytosol. 2-Aryl-2-methylmalonate carboxy-lyase, encoded by ECEC1869_RS09950 or WP_001283490.1.
- Aldophosphamide + proton + Nicotinamide adenine dinucleotide - reduced <=> Alcophosphamide + Nicotinamide adenine dinucleotide in the cytosol. alcophosphamide:NAD+ oxidoreductase, encoded by ECEC1869_RS04095 or ECEC1869_RS15645 or ECEC1869_RS00445 or ECEC1869_RS16940 or ECEC1869_RS23000 or WP_000737331.1.
- Water + Nicotinamide adenine dinucleotide + o-Formylbenzoic acid <=> 2 proton + Nicotinamide adenine dinucleotide - reduced + Phthalate in the cytosol. 2-carboxybenzaldehyde dehydrogenase, encoded by WP_000799956.1 or ECEC1869_RS05030.
- Cyclohexylamine + Water + O2 => Cyclohexanone + Hydrogen peroxide + Ammonium in the cytosol. Cyclohexylamine:oxygen oxidoreductase (deaminating), encoded by ECEC1869_RS09015 or WP_001094279.1.
- (1-Hydroxycyclohexan-1-yl)acetyl-CoA <=> Acetyl-CoA + Cyclohexanone + proton in the cytosol. (1-Hydroxycyclohexan-1-yl)acetyl-CoA cyclohexanone-lyase, encoded by WP_001013525.1 or ECEC1869_RS22865.
- 6-Oxohexanoate + proton <=> Cyclohexan-1,2-dione + Water in the cytosol. cyclohexane-1,2-dione acylhydrolase (decyclizing), encoded by ECEC1869_RS11345.
- cis-2-Chlorodienelactone <=> trans-2-Chlorodienelactone in the cytosol. cis-2-Chloro-4-carboxymethylenebut-2-en-1,4-olide cis-trans-isomerase, encoded by ECEC1869_RS11350 or WP_001303591.1.
- cis-3-Chloro-2-propene-1-ol + Nicotinamide adenine dinucleotide <=> cis-3-Chloroallyl aldehyde + proton + Nicotinamide adenine dinucleotide - reduced in the cytosol. cis-3-Chloro-2-propene-1-ol:NAD+ oxidoreductase, encoded by WP_000737331.1 or ECEC1869_RS23000 or ECEC1869_RS04095 or ECEC1869_RS00445 or ECEC1869_RS16940 or ECEC1869_RS15645.
- Cephalosporin C + Water <=> Acetate + Deacetylcephalosporin C + proton in the cytosol. Cephalosporin-C acetylhdrolase, encoded by WP_072140340.1.
- Dichloromethane + Water <=> 2 Hydrochloric Acid + formaldehyde in the cytosol. Dichloromethane chloride-lyase (chloride-hydrolysing), encoded by ECEC1869_RS06730 or ECEC1869_RS02770 or WP_000281680.1.
- formaldehyde + Mycothiol + Nicotinamide adenine dinucleotide <=> proton + Nicotinamide adenine dinucleotide - reduced + S-Formylmycothiol in the cytosol. formaldehyde:NAD+ oxidoreductase (mycothiol-formylating), encoded by WP_000799956.1 or ECEC1869_RS05030.
- 5,6-Dihydro-5-fluorouracil + Water <=> alpha-Fluoro-beta-ureidopropionic acid + proton in the cytosol. 5,6-dihydro-5-fluorouracil amidohydrolase, encoded by ECEC1869_RS00955.
- 5-Deoxy-5-fluorocytidine + Water + proton <=> 5-Deoxy-5-fluorouridine + Ammonium in the cytosol. 5-deoxy-5-fluorocytidine aminohydrolase, encoded by ECEC1869_RS21965.
- Water + N-Formimino-L-aspartate <=> N-Formyl-L-aspartate + Ammonium in the cytosol. N-Formimino-L-aspartate iminohydrolase, encoded by ECEC1869_RS22030.
- 5-Fluorodeoxyuridine + ATP <=> 5-Fluorodeoxyuridine monophosphate + ADP in the cytosol. ATP:5-fluorodeoxyuridine 5-phosphotransferase, encoded by WP_001173673.1.
- 5-Fluorouridine + ATP <=> 5-Fluorouridine monophosphate + ADP in the cytosol. ATP:5-fluorouridine 5-phosphotransferase, encoded by WP_000808390.1 or ECEC1869_RS08025.
- 5-Fluorouracil + proton + 5-Phospho-alpha-D-ribose 1-diphosphate <=> 5-Fluorouridine monophosphate + Diphosphate in the cytosol. 5-fluorouridine monophosphate:diphosphate phospho-alpha-D-ribosyl-transferase, encoded by WP_000334221.1 or ECEC1869_RS10530.
- ATP + Guanidinoethyl methyl phosphate <=> ADP + proton + N-Phosphoguanidinoethyl methyl phosphate in the cytosol. ATP:guanidinoethyyl-methyl-phosphate phosphotransferase, encoded by ECEC1869_RS09380 or WP_000529576.1.
- 3-Hydroxyaminophenol <=> Aminohydroquinone in the cytosol. 3-(hydroxyamino)phenol hydroxymutase, encoded by WP_010904532.1.
- 4-Hydroxybenzoylformate + proton <=> 4-Hydroxybenzaldehyde (iJN746) + Carbon dioxide in the cytosol. 4-Hydroxybenzoylformate carboxy-lyase, encoded by ECEC1869_RS13855.
- Chloral Hydrate + proton + Nicotinamide adenine dinucleotide - reduced => Trichloroethanol + Water + Nicotinamide adenine dinucleotide in the cytosol. Trichloroethanol:NAD+ Oxidoreductase (EC 1.1.1.1), encoded by ECEC1869_RS04095 or ECEC1869_RS15645 or ECEC1869_RS00445 or ECEC1869_RS16940 or ECEC1869_RS23000 or WP_000737331.1. KEGG R07105.
- 2-Hydroxy-4-hydroxymethyl-benzaldehyde + Water + Nicotinamide adenine dinucleotide <=> 4-Hydroxymethylsalicylate + 2 proton + Nicotinamide adenine dinucleotide - reduced in the cytosol. 4-Hydroxymethylsalicylaldehyde: NAD+ Oxidoreductase, encoded by WP_000799956.1 or ECEC1869_RS05030.
- 1-Hydroxy-2-naphthaldehyde + Water + Nicotinamide adenine dinucleotide <=> 1-Hydroxy-2-naphthoate + 2 proton + Nicotinamide adenine dinucleotide - reduced in the cytosol. 1-Hydroxy-2-naphthaldehyde: NAD+ Oxidoreductase, encoded by ECEC1869_RS05030 or WP_000799956.1.
- 6-Oxo-2-hydroxycyclohexane-1-carboxyl-CoA + Water <=> 3-Hydroxypimelyl-CoA + proton in the cytosol. 2-hydroxy-6-oxocyclohexane-1-carbonyl-CoA hydrolase (decyclizing), encoded by ECEC1869_RS22850 or ECEC1869_RS11260.
- 4-Hydroxy-5-phenyltetrahydro-1,3-oxazin-2-one + Nicotinamide adenine dinucleotide <=> 5-Phenyl-1,3-oxazinane-2,4-dione + proton + Nicotinamide adenine dinucleotide - reduced in the cytosol. 4-hydroxy-5-phenyltetrahydro-1,3-oxazin-2-one:NAD+ oxidoreductase, encoded by ECEC1869_RS23000 or WP_000737331.1 or ECEC1869_RS04095 or ECEC1869_RS15645 or ECEC1869_RS16940 or ECEC1869_RS00445.
- 3-Isopropylbut-3-enoyl-CoA + Water <=> 3-Isopropylbut-3-enoic acid + Coenzyme A + 2 proton in the cytosol. 3-Isopropylbut-3-enoyl-CoA thioesterase, encoded by ECEC1869_RS11260 or ECEC1869_RS22850.
- 2-Oxocyclohexane-1-carbonyl-CoA + Water <=> 2 proton + Pimeloyl-CoA in the cytosol. 2-Ketocyclohexane-1-carboxyl-CoA Hydrolase, encoded by ECEC1869_RS11260 or ECEC1869_RS22850.
- ATP + Deoxy-5-methylcytidylate <=> 5-Methyldeoxycytidine diphosphate + ADP in the cytosol. ATP:5-methyldeoxycytidine-5-phosphate phosphotransferase, encoded by WP_000224573.1.
- Water + 2-Hydroxy-3-methylbenzaldehyde + Nicotinamide adenine dinucleotide <=> 3-Methylsalicylate + 2 proton + Nicotinamide adenine dinucleotide - reduced in the cytosol. 3-Methylsalicylaldehyde: NAD+ Oxidoreductase, encoded by WP_000799956.1 or ECEC1869_RS05030.
- 1-Naphthaldehyde + Water + Nicotinamide adenine dinucleotide <=> alpha-Naphthoic acid + 2 proton + Nicotinamide adenine dinucleotide - reduced in the cytosol. 1-Naphthaldehyde: NAD+ Oxidoreductase, encoded by ECEC1869_RS05030 or WP_000799956.1.
- 2-Naphthaldehyde + Water + Nicotinamide adenine dinucleotide <=> beta-Naphthoic acid + 2 proton + Nicotinamide adenine dinucleotide - reduced in the cytosol. 2-Naphthaldehyde: NAD+ Oxidoreductase, encoded by ECEC1869_RS05030 or WP_000799956.1.
- Water + Penicillin <=> proton + Penicilloic acid in the cytosol. Penicillin hydrolase, encoded by ECEC1869_RS00955.
- Water + Penicillin G => Benzylpenicilloic acid + proton in the cytosol. Penicillin G Hydrolase, encoded by ECEC1869_RS00955.
- 2-Phenyl-1,3-propanediol monocarbamate + Nicotinamide adenine dinucleotide <=> 3-Carbamoyl-2-phenylpropionaldehyde + proton + Nicotinamide adenine dinucleotide - reduced in the cytosol. 2-phenyl-1,3-propanediol monocarbamate:NAD+ oxidoreductase, encoded by WP_000737331.1 or ECEC1869_RS23000 or ECEC1869_RS04095 or ECEC1869_RS00445 or ECEC1869_RS16940 or ECEC1869_RS15645.
- Nicotinamide adenine dinucleotide + trans-3-Chloro-2-propene-1-ol <=> proton + Nicotinamide adenine dinucleotide - reduced + trans-3-Chloroallyl aldehyde in the cytosol. trans-3-Chloro-2-propene-1-ol:NAD+ oxidoreductase, encoded by ECEC1869_RS23000 or WP_000737331.1 or ECEC1869_RS15645 or ECEC1869_RS00445 or ECEC1869_RS16940 or ECEC1869_RS04095.
- 6-Thioinosine 5-monophosphate + Water + Nicotinamide adenine dinucleotide <=> 6-Thioxanthine 5-monophosphate + proton + Nicotinamide adenine dinucleotide - reduced in the cytosol. 6-thioinosine 5-monophosphate:NAD+ oxidoreductase, encoded by WP_001299507.1.
- ATP + Viomycin <=> ADP + proton + O-Phosphoviomycin in the cytosol. ATP:viomycin O-phosphotransferase, encoded by ECEC1869_RS01575 or WP_000002907.1 or WP_000024297.1 or ECEC1869_RS18810.

Genes: ECEC1869_RS09950, WP_001283490.1, ECEC1869_RS04095, ECEC1869_RS15645, ECEC1869_RS00445, ECEC1869_RS16940, ECEC1869_RS23000, WP_000737331.1, WP_000799956.1, ECEC1869_RS05030, ECEC1869_RS09015, WP_001094279.1, ECEC1869_RS11345, ECEC1869_RS11350, WP_001303591.1, WP_072140340.1, ECEC1869_RS06730, ECEC1869_RS02770, WP_000281680.1, ECEC1869_RS00955, ECEC1869_RS21965, ECEC1869_RS22030, WP_001173673.1, WP_000808390.1, ECEC1869_RS08025, WP_000334221.1, ECEC1869_RS10530, ECEC1869_RS09380, WP_000529576.1, WP_010904532.1, ECEC1869_RS13855, WP_001013525.1, ECEC1869_RS22865, ECEC1869_RS22850, ECEC1869_RS11260, WP_000224573.1, WP_001299507.1, ECEC1869_RS01575, WP_000002907.1, WP_000024297.1, ECEC1869_RS18810

Subsystem: Xenobiotics metabolism